Transport, extracellular in an organism or community that the file does not name
Subsystem of SRR9221957.asm1 (Gibbons-Lab/2021_microbiome_course_data), a genome-scale metabolic model of an organism or community that the file does not name. It holds 55 reactions and 42 genes.
The model file names no subsystems; reactions are grouped by the subsystem or pathway that their identifiers have in BiGG, VMH, KEGG or MetaCyc, so a group may be only a fragment of its pathway.

1. L arabinitol transport via passive diffusion
   L Arabinitol [extracellular space] <=> L Arabinitol [cytosol]

2. Acetaldehyde reversible transport
   Acetaldehyde [extracellular space] <=> Acetaldehyde [cytosol]
   Genes: none (spontaneous)

3. N-acetyl-D-mannosamine transport via PTS
   N-Acetyl-D-mannosamine [extracellular space] + Phosphoenolpyruvate [cytosol] => N-Acetyl-D-mannosamine 6-phosphate [cytosol] + Pyruvate [cytosol]
   Genes: k79_133_74 or (k79_130_21 and k79_130_22)

4. N-acetylneuraminate proton symport
   N-Acetylneuraminate [extracellular space] + H+ [extracellular space] => N-Acetylneuraminate [cytosol] + H+ [cytosol]
   Genes: k79_56_41

5. L alanine reversible transport via proton symport
   L-Alanine [extracellular space] + H+ [extracellular space] => L-Alanine [cytosol] + H+ [cytosol]
   Genes: k79_126_1 or k79_153_26

6. Alanine-Sodium symporter
   L-Alanine [extracellular space] + Sodium [extracellular space] => L-Alanine [cytosol] + Sodium [cytosol]
   Genes: k79_113_5 or k79_126_1 or k79_136_1 or k79_153_26 or k79_24_48

7. L-asparagine transport in via sodium symport
   L-Asparagine [extracellular space] + Sodium [extracellular space] => L-Asparagine [cytosol] + Sodium [cytosol]
   Genes: k79_113_5 or k79_136_1 or k79_24_48

8. Benzoate transport (diffusion)
   Benzoate [extracellular space] <=> Benzoate [cytosol]
   Genes: none (spontaneous)

9. CAATPS
   ATP [cytosol] + 2 Calcium [cytosol] + H2O [cytosol] => ADP [cytosol] + 2 Calcium [extracellular space] + H+ [extracellular space] + Phosphate [cytosol]
   Genes: k79_153_8

10. CO2 transporter via diffusion
   CO2 [extracellular space] <=> CO2 [cytosol]
   Genes: none (spontaneous)

11. L cysteine reversible transport via proton symport
   L-Cysteine [extracellular space] + H+ [extracellular space] => L-Cysteine [cytosol] + H+ [cytosol]
   Genes: k79_112_33

12. Cytidine transport in via sodium symport
   Cytidine [extracellular space] + Sodium [extracellular space] => Cytidine [cytosol] + Sodium [cytosol]
   Genes: k79_24_21

13. Deoxyadenosine transport in via proton symport
   Deoxyadenosine [extracellular space] + H+ [extracellular space] => Deoxyadenosine [cytosol] + H+ [cytosol]
   Genes: k79_24_21

14. Deoxycytidine transport in via proton symport
   Deoxycytidine [extracellular space] + H+ [extracellular space] => Deoxycytidine [cytosol] + H+ [cytosol]
   Genes: k79_24_21

15. Deoxyguanosine transport in via proton symport
   Deoxyguanosine [extracellular space] + H+ [extracellular space] => Deoxyguanosine [cytosol] + H+ [cytosol]
   Genes: k79_24_21

16. Deoxyinosine transport in via proton symport
   Deoxyinosine [extracellular space] + H+ [extracellular space] => Deoxyinosine [cytosol] + H+ [cytosol]
   Genes: k79_24_21

17. Deoxyribose transport via ABC system
   ATP [cytosol] + Deoxyribose [extracellular space] + H2O [cytosol] => ADP [cytosol] + Deoxyribose [cytosol] + H+ [cytosol] + Phosphate [cytosol]
   Genes: k79_26_34

18. Deoxyuridine transport in via proton symport
   Deoxyuridine [extracellular space] + H+ [extracellular space] => Deoxyuridine [cytosol] + H+ [cytosol]
   Genes: k79_24_21

19. Ethanolamine transport via diffusion  extracellular
   Ethanolamine [extracellular space] <=> Ethanolamine [cytosol]
   Genes: k79_126_22

20. Iron  II  transport
   Fe2+ [extracellular space] => Fe2+ [cytosol]
   Genes: k79_112_28 or k79_119_3 or k79_133_80 or k79_20_21 or k79_20_22 or k79_20_23 or k79_24_7

21. Transport of N-Formimidoyl-L-Glutamate
   N-Formimidoyl-L-glutamate [cytosol] <=> N-Formimidoyl-L-glutamate [extracellular space]

22. Formate transport via diffusion
   Formate [cytosol] => Formate [extracellular space]
   Genes: k79_113_23

23. Fructose transport via PEP:Pyr PTS (f6p generating)
   D-Fructose [extracellular space] + Phosphoenolpyruvate [cytosol] => D-Fructose 6-phosphate [cytosol] + Pyruvate [cytosol]
   Genes: k79_162_30 or k79_88_16 or (k79_153_67 and k79_153_69) or (k79_153_68 and k79_153_69) or (k79_153_68 and k79_55_6) or (k79_153_67 and k79_153_68 and k79_153_69)

24. Fumarate transport via proton symport (2 H)
   Fumarate [extracellular space] + 2 H+ [extracellular space] => Fumarate [cytosol] + 2 H+ [cytosol]
   Genes: k79_112_33

25. Glycolate transport via diffusion
   Glycolate [extracellular space] <=> Glycolate [cytosol]

26. Glycine reversible transport via proton symport
   Glycine [extracellular space] + H+ [extracellular space] => Glycine [cytosol] + H+ [cytosol]
   Genes: k79_126_1 or k79_153_26

27. Glycine transport via sodium symport
   Glycine [extracellular space] + Sodium [extracellular space] => Glycine [cytosol] + Sodium [cytosol]
   Genes: k79_113_5 or k79_126_1 or k79_136_1 or k79_24_48

28. Guanine transport
   Guanine [extracellular space] <=> Guanine [cytosol]
   Genes: k79_133_68

29. Guanine reversible transport via proton symport
   Guanine [extracellular space] + H+ [extracellular space] => Guanine [cytosol] + H+ [cytosol]
   Genes: k79_134_11

30. H2O transport via diffusion
   H2O [extracellular space] <=> H2O [cytosol]
   Genes: none (spontaneous)

31. Hypoxanthine reversible transport via proton symport
   H+ [extracellular space] + Hypoxanthine [extracellular space] => H+ [cytosol] + Hypoxanthine [cytosol]
   Genes: k79_134_11

32. Potassium reversible transport  via proton symport
   H+ [extracellular space] + Potassium [extracellular space] => H+ [cytosol] + Potassium [cytosol]
   Genes: k79_91_16 or (k79_61_3 and k79_91_16)

33. Maltotetraose transport via ABC system, EC 3.6.3
   ATP [cytosol] + H2O [cytosol] + Maltotetraose [extracellular space] => ADP [cytosol] + H+ [cytosol] + Maltotetraose [cytosol] + Phosphate [cytosol]
   Genes: k79_28_1 and k79_28_2

34. Maltose transport in via proton symport
   H+ [extracellular space] + Maltose [extracellular space] => H+ [cytosol] + Maltose [cytosol]
   Genes: k79_56_41

35. Malate transport via proton symport (2 H)
   2 H+ [extracellular space] + L-Malate [extracellular space] => 2 H+ [cytosol] + L-Malate [cytosol]
   Genes: k79_112_33

36. D mannose transport in via proton symport
   H+ [extracellular space] + D-Mannose [extracellular space] => H+ [cytosol] + D-Mannose [cytosol]
   Genes: k79_56_41

37. Sodium proton antiporter  HNA is 11
   H+ [extracellular space] + Sodium [cytosol] => H+ [cytosol] + Sodium [extracellular space]
   Genes: k79_122_28 or k79_153_16 or k79_25_2 or k79_33_54

38. Nicotinamide acid uptake
   Nicotinamide [extracellular space] <=> Nicotinamide [cytosol]

39. Ammonia reversible transport
   Ammonium [extracellular space] <=> Ammonium [cytosol]
   Genes: k79_66_26

40. NMN permease
   NMN [extracellular space] => NMN [cytosol]
   Genes: k79_68_2

41. Nmntp
   H+ [extracellular space] + NMN [extracellular space] => H+ [cytosol] + NMN [cytosol]
   Genes: k79_68_2

42. NO transport (diffusion)
   Nitric oxide [extracellular space] <=> Nitric oxide [cytosol]

43. Octadecenoate  n C181  transport in via uniport
   Octadecenoate (n-C18:1) [extracellular space] <=> Octadecenoate (n-C18:1) [cytosol]

44. Phenylacetaldehyde transport  extracellular
   Phenylacetaldehyde [cytosol] <=> Phenylacetaldehyde [extracellular space]

45. Heme transport
   Protoheme [extracellular space] <=> Protoheme [cytosol]

46. Pyridoxine transport via diffusion
   Pyridoxine [extracellular space] <=> Pyridoxine [cytosol]

47. Spermidine transport in via proton antiport
   H+ [extracellular space] + Spermidine [cytosol] => H+ [cytosol] + Spermidine [extracellular space]

48. Succinate transport via proton symport
   H+ [extracellular space] + Succinate [extracellular space] => H+ [cytosol] + Succinate [cytosol]
   Genes: k79_112_33

49. Sucrose transport in via proton symport
   H+ [extracellular space] + Sucrose [extracellular space] => H+ [cytosol] + Sucrose [cytosol]
   Genes: k79_56_41

50. Thymidine transport in via sodium symport
   Sodium [extracellular space] + Thymidine [extracellular space] => Sodium [cytosol] + Thymidine [cytosol]
   Genes: k79_24_21

51. Thymine reversible transport via facilated diffusion
   Thymine [extracellular space] <=> Thymine [cytosol]
   Genes: k79_133_68

52. Uracil transport via facilated diffusion
   Uracil [extracellular space] <=> Uracil [cytosol]
   Genes: k79_133_68 or k79_57_47

53. Urea transport via facilitate diffusion
   Urea [extracellular space] <=> Urea [cytosol]

54. Uridine transport in via proton symport
   H+ [extracellular space] + Uridine [extracellular space] => H+ [cytosol] + Uridine [cytosol]
   Genes: k79_24_21

55. D xylose reversible transport
   D-Xylose [extracellular space] <=> D-Xylose [cytosol]
   Genes: k79_156_38 or (k79_153_67 and k79_153_69)